One subsystem of AGORA2 Staphylococcus aureus subsp aureus M809, a genome-scale metabolic model of Staphylococcus aureus subsp aureus M809, version 2.01: 160 reactions and 21 genes (part 1 of 2).

- 14-methyl-hexa-decanoyl-ACP + CoA <-> acyl carrier protein + fa12coa,Anteiso-C17:0 CoA Anteisoheptadecanoyl-CoA in the cytosol. 14-methyl-hexa-decanoyl-ACP[acyl-carrier-protein] transferase (EC 2.3.1.180), encoded by SAZG_RS09500.
- 2-methylbutanoyl-CoA(4-) + acyl carrier protein <-> 2-methylbutanoyl-ACP,2-methylbutyryl-ACP + CoA in the cytosol. 2-methylbutanoyl-CoA[acyl-carrier-protein] transferase (EC 2.3.1.180), encoded by SAZG_RS09500.
- 12-methyl-tetra-decanoyl-ACP + CoA <-> acyl carrier protein + fa4coa,Anteiso-C15:0 CoA Anteisopentadecanoyl-CoA in the cytosol. 12-methyl-tetra-decanoyl-ACP[acyl-carrier-protein] transferase (EC 2.3.1.180), encoded by SAZG_RS09500.
- acyl carrier protein + isobutyryl-CoA(4-) <-> 2-methylpropionyl-ACP,isobutyryl-ACP + CoA in the cytosol. 2-methylpropionyl-CoA[acyl-carrier-protein] transferase (EC 2.3.1.180), encoded by SAZG_RS09500.
- 14-methyl-pentadecanoyl-ACP + CoA <-> acyl carrier protein + fa6coa,Iso-C16:0 CoA Isohexadecanoyl-CoA in the cytosol. 14-methyl-pentadecanoyl-ACP[acyl-carrier-protein] transferase (EC 2.3.1.180), encoded by SAZG_RS09500.
- 15-methyl-hexa-decanoyl-ACP + CoA <-> acyl carrier protein + fa11coa, Iso-C17:0 CoA Isoheptadecanoyl-CoA in the cytosol. 15-methyl-hexa-decanoyl-ACP[acyl-carrier-protein] transferase (EC 2.3.1.180), encoded by SAZG_RS09500.
- 13-methyl-tetra-decanoyl-ACP + CoA <-> acyl carrier protein + fa3coa,Iso-C15:0 CoA Isopentadecanoyl-CoA in the cytosol. 13-methyl-tetra-decanoyl-ACP[acyl-carrier-protein] transferase (EC 2.3.1.180), encoded by SAZG_RS09500.
- 12-methyl-tridecanoyl-ACP + CoA <-> acyl carrier protein + fa1coa,Iso-C14:0 CoA Isotetradecanoyl-CoA in the cytosol. 12-methyl-tridecanoyl-ACP[acyl-carrier-protein] transferase (EC 2.3.1.180), encoded by SAZG_RS09500.
- acyl carrier protein + Isovaleryl-CoA <-> 3-methylbutanoyl-ACP,isovaleryl-ACP + CoA in the cytosol. 3-methylbutanoyl-CoA[acyl-carrier-protein] transferase (EC 2.3.1.180), encoded by SAZG_RS09500.
- CoA + Palmitoyl-ACP (n-C16:0ACP) <-> acyl carrier protein + Palmitoyl-CoA (n-C16:0CoA) in the cytosol. hexadecanoyl-ACP[acyl-carrier-protein] transferase (EC 2.3.1.180), encoded by SAZG_RS09500.
- CoA + Octadecanoyl-ACP (n-C18:0ACP) <-> acyl carrier protein + Stearoyl-CoA (n-C18:0CoA) in the cytosol. stearyl-ACP[acyl-carrier-protein] transferase (EC 2.3.1.180), encoded by SAZG_RS09500.
- CoA + Myristoyl-ACP (n-C14:0ACP) <-> acyl carrier protein + Tetradecanoyl-CoA (n-C14:0CoA) in the cytosol. tetradecanoyl-ACP[acyl-carrier-protein] transferase (EC 2.3.1.180), encoded by SAZG_RS09500.
- 1-tetradecanoyl-sn-glycerol 3-phosphate + Tetradecanoyl-CoA (n-C14:0CoA) -> CoA + 1,2-ditetradecanoyl-sn-glycerol 3-phosphate in the cytosol. myristoyl-1-acylglycerol-3-phosphate O-acyltransferase (EC 2.3.1.51), encoded by SAZG_RS12475.
- CTP + H+ + 1,2-ditetradecanoyl-sn-glycerol 3-phosphate -> CDP-1,2-ditetradecanoylglycerol + Diphosphate in the cytosol. CDP-diacylglycerol synthetase (n-C14:0) (EC 2.7.7.41), encoded by SAZG_RS09650.
- CDP-1,2-ditetradecanoylglycerol + Glycerol 3-phosphate -> CMP + H+ + Phosphatidylglycerophosphate (ditetradecanoyl, n-C14:0) in the cytosol. Phosphatidylglycerol synthase (n-C14:0) (EC 2.7.8.5), encoded by SAZG_RS09760.
- 1-octadecanoyl-sn-glycerol 3-phosphate + Stearoyl-CoA (n-C18:0CoA) -> CoA + 1,2-dioctadecanoyl-sn-glycerol 3-phosphate in the cytosol. stearoyl-1-acylglycerol-3-phosphate O-acyltransferase (EC 2.3.1.51), encoded by SAZG_RS12475.
- CTP + H+ + 1,2-dioctadecanoyl-sn-glycerol 3-phosphate -> CDP-1,2-dioctadecanoylglycerol + Diphosphate in the cytosol. CDP-diacylglycerol synthetase (n-C18:0) (EC 2.7.7.41), encoded by SAZG_RS09650.
- CDP-1,2-dioctadecanoylglycerol + Glycerol 3-phosphate -> CMP + H+ + Phosphatidylglycerophosphate (dioctadecanoyl, n-C18:0) in the cytosol. Phosphatidylglycerol synthase (n-C18:0) (EC 2.7.8.5), encoded by SAZG_RS09760.
- H2O + Phosphatidylglycerophosphate (dioctadecanoyl, n-C18:0) -> Phosphatidylglycerol (dioctadecanoyl, n-C18:0) + phosphate in the cytosol. phosphatidylglycerol phosphate phosphatase (n-C18:0) (EC 3.1.3.27), no gene assigned.
- 2 Phosphatidylglycerol (dioctadecanoyl, n-C18:0) <-> cardiolipin (tetraoctadecanoyl, n-C18:0) + Glycerol in the cytosol. stearoyl-cardiolipin synthase (EC 2.7.8.-), encoded by SAZG_RS09970 or SAZG_RS13990.
- 2 Phosphatidylglycerol (ditetradecanoyl, n-C14:0) <-> cardiolipin (tetratetradecanoyl, n-C14:0) + Glycerol in the cytosol. myristoyl-cardiolipin synthase (EC 2.7.8.-), encoded by SAZG_RS13990 or SAZG_RS09970.
- 2 Phosphatidylglycerol (dihexadecanoyl, n-C16:0) <-> cardiolipin (tetrahexadecanoyl, n-C16:0) + Glycerol in the cytosol. palmitoyl-cardiolipin synthase (EC 2.7.8.-), encoded by SAZG_RS09970 or SAZG_RS13990.
- 2 Phosphatidylglycerol (12-methyl-tetradecanoyl, anteiso-C15) <-> cardiolipin (12-methyl-tetradecanoyl, anteiso-C15) + Glycerol in the cytosol. anteisopentadecanoyl-cardiolipin synthase (EC 2.7.8.-), encoded by SAZG_RS13990 or SAZG_RS09970.
- 2 Phosphatidylglycerol (14-methyl-hexadecanoyl, anteiso-C17) <-> cardiolipin (14-methyl-hexadecanoyl, anteiso-C17) + Glycerol in the cytosol. anteisoheptadecanoyl-cardiolipin synthase (EC 2.7.8.-), encoded by SAZG_RS13990 or SAZG_RS09970.
- 2 Phosphatidylglycerol (12-methyltridecanoyl, iso-C14) <-> cardiolipin (12-methyl-tridecanoyl, iso-C14) + Glycerol in the cytosol. isotetradecanoyl-cardiolipin synthase (EC 2.7.8.-), encoded by SAZG_RS09970 or SAZG_RS13990.
- 2 Phosphatidylglycerol (13-methyltetradecanoyl, iso-C15) <-> cardiolipin (13-methyl-tetradecanoyl, iso-C15) + Glycerol in the cytosol. isopentadecanoyl-cardiolipin synthase (EC 2.7.8.-), encoded by SAZG_RS13990 or SAZG_RS09970.
- 2 Phosphatidylglycerol (14-methylpentadecanoyl, iso-C16) <-> cardiolipin (14-methyl-pentadecanoyl, iso-C16) + Glycerol in the cytosol. isohexadecanoyl-cardiolipin synthase (EC 2.7.8.-), encoded by SAZG_RS09970 or SAZG_RS13990.
- 2 Phosphatidylglycerol (15-methyl-hexadecanoyl, iso-C17) <-> cardiolipin (15-methyl-hexadecanoyl, iso-C17) + Glycerol in the cytosol. isoheptadecanoyl-cardiolipin synthase (EC 2.7.8.-), encoded by SAZG_RS13990 or SAZG_RS09970.
- ATP + Glycerol -> ADP + Glycerol 3-phosphate + H+ in the cytosol. Glycerol Kinase (EC 2.7.1.30), encoded by SAZG_RS09840.
- Dodecanoyl-ACP (n-C12:0ACP) + Glycerol 3-phosphate -> 1-acyl-sn-glycerol 3-phosphate(2-) + acyl carrier protein in the cytosol. glycerol-3-phosphate acyltransferase (C12:0) (EC 2.3.1.15), encoded by SAZG_RS09495 and SAZG_RS10135.
- 1-acyl-sn-glycerol 3-phosphate(2-) + Dodecanoyl-ACP (n-C12:0ACP) -> acyl carrier protein + 1,2-didodecanoyl-sn-glycerol 3-phosphate in the cytosol. 1-tetradecanoyl-sn-glycerol 3-phosphate O-acyltransferase (n-C12:0) (EC 2.3.1.51), encoded by SAZG_RS12475.
- CTP + H+ + 1,2-didodecanoyl-sn-glycerol 3-phosphate -> CDP-1,2-didodecanoylglycerol + Diphosphate in the cytosol. CDP-diacylglycerol synthetase (n-C12:0) (EC 2.7.7.41), encoded by SAZG_RS09650.
- CDP-1,2-didodecanoylglycerol + Glycerol 3-phosphate -> CMP + H+ + Phosphatidylglycerophosphate (didodecanoyl, n-C12:0) in the cytosol. Phosphatidylglycerol synthase (n-C12:0) (EC 2.7.8.5), encoded by SAZG_RS09760.
- 1-acyl-sn-glycerol 3-phosphate(2-) + H2O -> laurate + Glycerol 3-phosphate + H+ in the cytosol. Lysophospholipase L1 (2-acylglycerophosphotidate, n-C12:0) (EC 3.1.1.5), encoded by SAZG_RS09850 or SAZG_RS12650.
- Glycerol 3-phosphate + Myristoyl-ACP (n-C14:0ACP) -> 1-tetradecanoyl-sn-glycerol 3-phosphate + acyl carrier protein in the cytosol. glycerol-3-phosphate acyltransferase (C14:0) (EC 2.3.1.15), encoded by SAZG_RS10135 and SAZG_RS09495.
- 1-tetradecanoyl-sn-glycerol 3-phosphate + Myristoyl-ACP (n-C14:0ACP) -> acyl carrier protein + 1,2-ditetradecanoyl-sn-glycerol 3-phosphate in the cytosol. 1-tetradecanoyl-sn-glycerol 3-phosphate O-acyltransferase (n-C14:0) (EC 2.3.1.51), encoded by SAZG_RS12475.
- 1-tetradecanoyl-sn-glycerol 3-phosphate + H2O -> Glycerol 3-phosphate + H+ + tetradecanoate (n-C14:0) in the cytosol. Lysophospholipase L1 (2-acylglycerophosphotidate, n-C14:0) (EC 3.1.1.5), encoded by SAZG_RS12650 or SAZG_RS09850.
- Glycerol 3-phosphate + cis-tetradec-7-enoyl-[acyl-carrier protein] (n-C14:1) -> 1-tetradec-7-enoyl-sn-glycerol 3-phosphate + acyl carrier protein in the cytosol. glycerol-3-phosphate acyltransferase (C14:1) (EC 2.3.1.15), encoded by SAZG_RS09495 and SAZG_RS10135.
- 1-tetradec-7-enoyl-sn-glycerol 3-phosphate + cis-tetradec-7-enoyl-[acyl-carrier protein] (n-C14:1) -> acyl carrier protein + 1,2-ditetradec-7-enoyl-sn-glycerol 3-phosphate in the cytosol. 1-tetradec-7-enoyl-sn-glycerol 3-phosphate O-acyltransferase (n-C14:1) (EC 2.3.1.51), encoded by SAZG_RS12475.
- CTP + H+ + 1,2-ditetradec-7-enoyl-sn-glycerol 3-phosphate -> CDP-1,2-ditetradec-7-enoylglycerol + Diphosphate in the cytosol. CDP-diacylglycerol synthetase (n-C14:1) (EC 2.7.7.41), encoded by SAZG_RS09650.
- CDP-1,2-ditetradec-7-enoylglycerol + Glycerol 3-phosphate -> CMP + H+ + Phosphatidylglycerophosphate (ditetradec-7-enoyl, n-C14:1) in the cytosol. Phosphatidylglycerol synthase (n-C14:1) (EC 2.7.8.5), encoded by SAZG_RS09760.
- 1-tetradec-7-enoyl-sn-glycerol 3-phosphate + H2O -> Glycerol 3-phosphate + H+ + tetradecenoate (n-C14:1) in the cytosol. Lysophospholipase L1 (2-acylglycerophosphotidate, n-C14:1) (EC 3.1.1.5), encoded by SAZG_RS12650 or SAZG_RS09850.
- Glycerol 3-phosphate + Palmitoyl-ACP (n-C16:0ACP) -> 1-hexadecanoyl-sn-glycerol 3-phosphate + acyl carrier protein in the cytosol. glycerol-3-phosphate acyltransferase (C16:0) (EC 2.3.1.15), encoded by SAZG_RS10135 and SAZG_RS09495.
- 1-hexadecanoyl-sn-glycerol 3-phosphate + Palmitoyl-CoA (n-C16:0CoA) -> CoA + 1,2-dihexadecanoyl-sn-glycerol 3-phosphate in the cytosol. palmitoyl-1-acylglycerol-3-phosphate O-acyltransferase (EC 2.3.1.51), encoded by SAZG_RS12475.
- CTP + H+ + 1,2-dihexadecanoyl-sn-glycerol 3-phosphate -> CDP-1,2-dihexadecanoylglycerol + Diphosphate in the cytosol. CDP-diacylglycerol synthetase (n-C16:0) (EC 2.7.7.41), encoded by SAZG_RS09650.
- CDP-1,2-dihexadecanoylglycerol + Glycerol 3-phosphate -> CMP + H+ + Phosphatidylglycerophosphate (dihexadecanoyl, n-C16:0) in the cytosol. Phosphatidylglycerol synthase (n-C16:0) (EC 2.7.8.5), encoded by SAZG_RS09760.
- 1-hexadecanoyl-sn-glycerol 3-phosphate + Palmitoyl-ACP (n-C16:0ACP) -> acyl carrier protein + 1,2-dihexadecanoyl-sn-glycerol 3-phosphate in the cytosol. 1-hexadecanoyl-sn-glycerol 3-phosphate O-acyltransferase (n-C16:0) (EC 2.3.1.51), encoded by SAZG_RS12475.
- 1-hexadecanoyl-sn-glycerol 3-phosphate + H2O -> Glycerol 3-phosphate + H+ + Hexadecanoate (n-C16:0) in the cytosol. Lysophospholipase L1 (2-acylglycerophosphotidate, n-C16:0) (EC 3.1.1.5), encoded by SAZG_RS12650 or SAZG_RS09850.
- Glycerol 3-phosphate + cis-hexadec-9-enoyl-[acyl-carrier protein] (n-C16:1) -> 1-hexadec-9-enoyl-sn-glycerol 3-phosphate + acyl carrier protein in the cytosol. glycerol-3-phosphate acyltransferase (C16:1) (EC 2.3.1.15), encoded by SAZG_RS09495 and SAZG_RS10135.
- 1-hexadec-9-enoyl-sn-glycerol 3-phosphate + cis-hexadec-9-enoyl-[acyl-carrier protein] (n-C16:1) -> acyl carrier protein + 1,2-dihexadec-9-enoyl-sn-glycerol 3-phosphate in the cytosol. 1-hexadec-7-enoyl-sn-glycerol 3-phosphate O-acyltransferase (n-C16:1) (EC 2.3.1.51), encoded by SAZG_RS12475.
- CTP + H+ + 1,2-dihexadec-9-enoyl-sn-glycerol 3-phosphate -> CDP-1,2-dihexadec-9-enoylglycerol + Diphosphate in the cytosol. CDP-diacylglycerol synthetase (n-C16:1) (EC 2.7.7.41), encoded by SAZG_RS09650.
- CDP-1,2-dihexadec-9-enoylglycerol + Glycerol 3-phosphate -> CMP + H+ + Phosphatidylglycerophosphate (dihexadec-9-enoyl, n-C16:1) in the cytosol. Phosphatidylglycerol synthase (n-C16:1) (EC 2.7.8.5), encoded by SAZG_RS09760.
- 1-hexadec-9-enoyl-sn-glycerol 3-phosphate + H2O -> Glycerol 3-phosphate + H+ + Hexadecenoate (n-C16:1) in the cytosol. Lysophospholipase L1 (2-acylglycerophosphotidate, n-C16:1) (EC 3.1.1.5), encoded by SAZG_RS09850 or SAZG_RS12650.
- Glycerol 3-phosphate + Octadecanoyl-ACP (n-C18:0ACP) -> 1-octadecanoyl-sn-glycerol 3-phosphate + acyl carrier protein in the cytosol. glycerol-3-phosphate acyltransferase (C18:0) (EC 2.3.1.15), encoded by SAZG_RS09495 and SAZG_RS10135.
- 1-octadecanoyl-sn-glycerol 3-phosphate + Octadecanoyl-ACP (n-C18:0ACP) -> acyl carrier protein + 1,2-dioctadecanoyl-sn-glycerol 3-phosphate in the cytosol. 1-octadecanoyl-sn-glycerol 3-phosphate O-acyltransferase (n-C18:0) (EC 2.3.1.51), encoded by SAZG_RS12475.
- H2O + 1,2-dioctadecanoyl-sn-glycerol 3-phosphate -> 1,2-Diacyl-sn-glycerol (dioctadecanoyl, n-C18:0) + phosphate in the cytosol. Phosphatidate phosphatase (n-C18:0) (EC 3.1.3.4), no gene assigned.
- 1,2-Diacyl-sn-glycerol (dioctadecanoyl, n-C18:0) + ATP -> ADP + H+ + 1,2-dioctadecanoyl-sn-glycerol 3-phosphate in the cytosol. diacylglycerol kinase (n-C18:0) (EC 2.7.1.107), encoded by SAZG_RS11760.
- 1-octadecanoyl-sn-glycerol 3-phosphate + H2O -> Glycerol 3-phosphate + H+ + octadecanoate (n-C18:0) in the cytosol. Lysophospholipase L1 (2-acylglycerophosphotidate, n-C18:0) (EC 3.1.1.5), encoded by SAZG_RS09850 or SAZG_RS12650.
- Glycerol 3-phosphate + cis-octadec-11-enoyl-[acyl-carrier protein] (n-C18:1) -> 1-octadec-11-enoyl-sn-glycerol 3-phosphate + acyl carrier protein in the cytosol. glycerol-3-phosphate acyltransferase (C18:1) (EC 2.3.1.15), encoded by SAZG_RS09495 and SAZG_RS10135.
- 1-octadec-11-enoyl-sn-glycerol 3-phosphate + cis-octadec-11-enoyl-[acyl-carrier protein] (n-C18:1) -> acyl carrier protein + 1,2-dioctadec-11-enoyl-sn-glycerol 3-phosphate in the cytosol. 1-octadec-7-enoyl-sn-glycerol 3-phosphate O-acyltransferase (n-C18:1) (EC 2.3.1.51), encoded by SAZG_RS12475.
- CTP + H+ + 1,2-dioctadec-11-enoyl-sn-glycerol 3-phosphate -> CDP-1,2-dioctadec-11-enoylglycerol + Diphosphate in the cytosol. CDP-diacylglycerol synthetase (n-C18:1) (EC 2.7.7.41), encoded by SAZG_RS09650.
- CDP-1,2-dioctadec-11-enoylglycerol + Glycerol 3-phosphate -> CMP + H+ + Phosphatidylglycerophosphate (dioctadec-11-enoyl, n-C18:1) in the cytosol. Phosphatidylglycerol synthase (n-C18:1) (EC 2.7.8.5), encoded by SAZG_RS09760.
- 1-octadec-11-enoyl-sn-glycerol 3-phosphate + H2O -> Glycerol 3-phosphate + H+ + octadecenoate (n-C18:1) in the cytosol. Lysophospholipase L1 (2-acylglycerophosphotidate, n-C18:1) (EC 3.1.1.5), encoded by SAZG_RS12650 or SAZG_RS09850.
- fa4coa,Anteiso-C15:0 CoA Anteisopentadecanoyl-CoA + Glycerol 3-phosphate + H+ -> 1-anteisopentadecanoyl-sn-glycerol 3-phosphate (12-methyl-tetradecanoyl, anteiso-C15) + CoA in the cytosol. anteisopentadecanoyl-glycerol-3-phosphate O-acyltransferase (EC 2.3.1.15), encoded by SAZG_RS09495 and SAZG_RS10135.
- 1-anteisopentadecanoyl-sn-glycerol 3-phosphate (12-methyl-tetradecanoyl, anteiso-C15) + fa4coa,Anteiso-C15:0 CoA Anteisopentadecanoyl-CoA -> CoA + H+ + 1,2-dianteisopentadecanoyl-sn-glycerol 3-phosphate (12-methyl-tetradecanoyl, anteiso-C15) in the cytosol. anteisopentadecanoyl-1-acylglycerol-3-phosphate O-acyltransferase (EC 2.3.1.51), encoded by SAZG_RS12475.
- CTP + H+ + 1,2-dianteisopentadecanoyl-sn-glycerol 3-phosphate (12-methyl-tetradecanoyl, anteiso-C15) -> CDP-1,2-dianteisopentadecanoylglycerol (12-methyl-tetradecanoyl, anteiso-C15) + Diphosphate in the cytosol. anteisopentadecanoyl-phosphatidate cytidylyltransferase (EC 2.7.7.41), encoded by SAZG_RS09650.
- CDP-1,2-dianteisopentadecanoylglycerol (12-methyl-tetradecanoyl, anteiso-C15) + Glycerol 3-phosphate -> CMP + H+ + Phosphatidylglycerophosphate (12-methyl-tetradecanoyl, anteiso-C15) in the cytosol. anteisopentadecanoyl-CDPdiacylglycerolsn-glycerol-3-phosphate 3-phosphatidyltransferase (EC 2.7.8.5), encoded by SAZG_RS09760.
- fa12coa,Anteiso-C17:0 CoA Anteisoheptadecanoyl-CoA + Glycerol 3-phosphate -> 1-anteisoheptadecanoyl-sn-glycerol 3-phosphate (14-methyl-hexadecanoyl, anteiso-C17) + CoA in the cytosol. anteisoheptadecanoyl-glycerol-3-phosphate O-acyltransferase (EC 2.3.1.15), encoded by SAZG_RS09495 and SAZG_RS10135.
- 1-anteisoheptadecanoyl-sn-glycerol 3-phosphate (14-methyl-hexadecanoyl, anteiso-C17) + fa12coa,Anteiso-C17:0 CoA Anteisoheptadecanoyl-CoA -> CoA + 1,2-dianteisoheptadecanoyl-sn-glycerol 3-phosphate (14-methyl-hexadecanoyl, anteiso-C17) in the cytosol. anteisoheptadecanoyl-1-acylglycerol-3-phosphate O-acyltransferase (EC 2.3.1.51), encoded by SAZG_RS12475.
- CTP + H+ + 1,2-dianteisoheptadecanoyl-sn-glycerol 3-phosphate (14-methyl-hexadecanoyl, anteiso-C17) -> CDP-1,2-dianteisoheptadecanoylglycerol (14-methyl-hexadecanoyl, anteiso-C17) + Diphosphate in the cytosol. anteisoheptadecanoyl-phosphatidate cytidylyltransferase (EC 2.7.7.41), encoded by SAZG_RS09650.
- CDP-1,2-dianteisoheptadecanoylglycerol (14-methyl-hexadecanoyl, anteiso-C17) + Glycerol 3-phosphate -> CMP + H+ + Phosphatidylglycerophosphate (14-methyl-hexadecanoyl, anteiso-C17) in the cytosol. anteisoheptadecanoyl-CDPdiacylglycerolsn-glycerol-3-phosphate 3-phosphatidyltransferase (EC 2.7.8.5), encoded by SAZG_RS09760.
- H2O + Phosphatidylglycerophosphate (14-methyl-hexadecanoyl, anteiso-C17) -> Phosphatidylglycerol (14-methyl-hexadecanoyl, anteiso-C17) + phosphate in the cytosol. anteisoheptadecanoyl-Phosphatidylglycerophosphate phosphohydrolase (EC 3.1.3.27), no gene assigned.
- CDP-1,2-dianteisoheptadecanoylglycerol (14-methyl-hexadecanoyl, anteiso-C17) + L-serine -> CMP + H+ + Phosphatidylserine (14-methyl-hexadecanoyl, anteiso-C17) in the cytosol. anteisoheptadecanoyl-CDPdiacylglycerol-serine O-phosphatidyltransferase (EC 2.7.8.8), no gene assigned.
- H+ + Phosphatidylserine (14-methyl-hexadecanoyl, anteiso-C17) -> CO2 + Phosphatidylethanolamine (14-methyl-hexadecanoyl, anteiso-C17) in the cytosol. anteisoheptadecanoyl-phosphatidylserine decarboxylase (EC 4.1.1.65), no gene assigned.
- H2O + 1,2-dianteisoheptadecanoyl-sn-glycerol 3-phosphate (14-methyl-hexadecanoyl, anteiso-C17) -> 1,2-Dianteisoheptadecanoyl-sn-glycerol + phosphate in the cytosol. anteisoheptadecanoyl-phosphatidic acid phosphatase (EC 3.1.3.4), no gene assigned.
- 1,2-Dianteisoheptadecanoyl-sn-glycerol + UDPglucose <-> H+ + Monoglucosyl-1,2 dianteisoheptadecanoylglycerol + UDP in the cytosol. anteisoheptadecanoyl-UDP-glucosyltransferase (monoglucosyl), encoded by SAZG_RS08475.
- Monoglucosyl-1,2 dianteisoheptadecanoylglycerol + UDPglucose <-> Diglucosyl-1,2 dianteisoheptadecanoylglycerol + H+ + UDP in the cytosol. anteisoheptadecanoyl-UDP-glucosyltransferase (diglucosyl), encoded by SAZG_RS08475.
- 1,2-Dianteisoheptadecanoyl-sn-glycerol + ATP -> ADP + H+ + 1,2-dianteisoheptadecanoyl-sn-glycerol 3-phosphate (14-methyl-hexadecanoyl, anteiso-C17) in the cytosol. anteisoheptadecanoyl-Diacylglycerol kinase (EC 2.7.1.107), encoded by SAZG_RS11760.
- Glycerol 3-phosphate + H+ + fa1coa,Iso-C14:0 CoA Isotetradecanoyl-CoA -> 1-isotetradecanoyl-sn-glycerol 3-phosphate (12-methyl-tridecanoyl, iso-C14) + CoA in the cytosol. isotetradecanoyl-glycerol-3-phosphate O-acyltransferase (EC 2.3.1.15), encoded by SAZG_RS09495 and SAZG_RS10135.
- 1-isotetradecanoyl-sn-glycerol 3-phosphate (12-methyl-tridecanoyl, iso-C14) + fa1coa,Iso-C14:0 CoA Isotetradecanoyl-CoA -> CoA + H+ + 1,2-diisotetradecanoyl-sn-glycerol 3-phosphate (12-methyl-tridecanoyl, iso-C14) in the cytosol. isotetradecanoyl-1-acylglycerol-3-phosphate O-acyltransferase (EC 2.3.1.51), encoded by SAZG_RS12475.
- CTP + H+ + 1,2-diisotetradecanoyl-sn-glycerol 3-phosphate (12-methyl-tridecanoyl, iso-C14) -> CDP-1,2-diisotetradecanoylglycerol (12-methyl-tridecanoyl, iso-C14) + Diphosphate in the cytosol. isotetradecanoyl-phosphatidate cytidylyltransferase (EC 2.7.7.41), encoded by SAZG_RS09650.

Subsystem: Glycerophospholipid metabolism